A KEGG organism pathway
Organism: Paenibacillus macerans (Prokaryotes > Bacteria > Bacilli > Paenibacillus)
The steps and any description are KEGG's general ones. This genome's genes are matched to them by orthology.
Only part of this genome's gene assignments is listed here.

Reaction sequence 1
1) Pyruvate => (S)-2-Acetolactate. (S)-2-Acetolactate + CO2 <=> 2 Pyruvate (R00226, EC 2.2.1.6). Catalysed by acetolactate synthase I/II/III large subunit: ilvB (LMZ02_15055); acetolactate synthase I/III small subunit: ilvN (LMZ02_13955).
2) (S)-2-Acetolactate <=> 3-Hydroxy-3-methyl-2-oxobutanoic acid (R05071, EC 1.1.1.86). Catalysed by ketol-acid reductoisomerase: ilvC (LMZ02_13960).
3) 3-Hydroxy-3-methyl-2-oxobutanoic acid => (R)-2,3-Dihydroxy-3-methylbutanoate. (R)-2,3-Dihydroxy-3-methylbutanoate + NADP+ <=> 3-Hydroxy-3-methyl-2-oxobutanoic acid + NADPH + H+ (R04440, EC 1.1.1.86). Catalysed by ketol-acid reductoisomerase: ilvC.
* Alternative to steps 2-3: (S)-2-Acetolactate => (R)-2,3-Dihydroxy-3-methylbutanoate. (R)-2,3-Dihydroxy-3-methylbutanoate + NADP+ <=> (S)-2-Acetolactate + NADPH + H+ (R04439, EC 1.1.1.86). Catalysed by ketol-acid reductoisomerase: ilvC.
4) (R)-2,3-Dihydroxy-3-methylbutanoate => 3-Methyl-2-oxobutanoic acid. (R)-2,3-Dihydroxy-3-methylbutanoate <=> 3-Methyl-2-oxobutanoic acid + H2O (R04441, EC 4.2.1.9). Catalysed by dihydroxy-acid dehydratase: ilvD (LMZ02_28820).
5) 3-Methyl-2-oxobutanoic acid <=> L-Valine. L-Valine + 2-Oxoglutarate <=> 3-Methyl-2-oxobutanoic acid + L-Glutamate (R01214, EC 2.6.1.42). Catalysed by branched-chain amino acid aminotransferase: LMZ02_18785, ilvE (LMZ02_29255).
6) New starting compound: 2-Oxobutanoate => (S)-2-Aceto-2-hydroxybutanoate. Pyruvate + 2-Oxobutanoate <=> (S)-2-Aceto-2-hydroxybutanoate + CO2 (R08648, EC 2.2.1.6). Catalysed by acetolactate synthase I/II/III large subunit: ilvB; acetolactate synthase I/III small subunit: ilvN.
7) (S)-2-Aceto-2-hydroxybutanoate <=> (R)-3-Hydroxy-3-methyl-2-oxopentanoate (R05069, EC 1.1.1.86). Catalysed by ketol-acid reductoisomerase: ilvC.
8) (R)-3-Hydroxy-3-methyl-2-oxopentanoate => (R)-2,3-Dihydroxy-3-methylpentanoate. (R)-2,3-Dihydroxy-3-methylpentanoate + NADP+ <=> (R)-3-Hydroxy-3-methyl-2-oxopentanoate + NADPH + H+ (R05068, EC 1.1.1.86). Catalysed by ketol-acid reductoisomerase: ilvC.
9) (R)-2,3-Dihydroxy-3-methylpentanoate => (S)-3-Methyl-2-oxopentanoic acid. (R)-2,3-Dihydroxy-3-methylpentanoate <=> (S)-3-Methyl-2-oxopentanoic acid + H2O (R05070, EC 4.2.1.9). Catalysed by dihydroxy-acid dehydratase: ilvD.
10) (S)-3-Methyl-2-oxopentanoic acid <=> L-Isoleucine. L-Isoleucine + 2-Oxoglutarate <=> (S)-3-Methyl-2-oxopentanoic acid + L-Glutamate (R02199, EC 2.6.1.42). Catalysed by branched-chain amino acid aminotransferase: LMZ02_18785, ilvE.

Reaction sequence 2
1) Oxaloacetate + Acetyl-CoA => Citrate. Citrate + CoA <=> Acetyl-CoA + H2O + Oxaloacetate (R00351, EC 2.3.3.1, 2.3.3.5). Catalysed by citrate synthase: citZ (LMZ02_15155).
2) Citrate => Isocitrate. Citrate <=> cis-Aconitate + H2O (R01325, EC 4.2.1.3). Catalysed by aconitate hydratase: acnA (LMZ02_10170). Then: Isocitrate <=> cis-Aconitate + H2O (R01900, EC 4.2.1.3). Catalysed by aconitate hydratase: acnA. Alternatively: Citrate <=> Isocitrate (R01324, EC 4.2.1.3). Catalysed by aconitate hydratase: acnA.
3) Isocitrate => 2-Oxoglutarate. Isocitrate + NADP+ <=> Oxalosuccinate + NADPH + H+ (R01899, EC 1.1.1.42). Catalysed by isocitrate dehydrogenase: icd (LMZ02_15160). Then: Oxalosuccinate <=> 2-Oxoglutarate + CO2 (R00268, EC 1.1.1.42). Catalysed by isocitrate dehydrogenase: icd. Alternatively: Isocitrate + NADP+ <=> 2-Oxoglutarate + CO2 + NADPH + H+ (R00267, EC 1.1.1.42). Catalysed by isocitrate dehydrogenase: icd.

Reaction sequence 3
1) L-Glutamate => N-Acetyl-L-glutamate. Acetyl-CoA + L-Glutamate <=> CoA + N-Acetyl-L-glutamate (R00259, EC 2.3.1.1). Catalysed by glutamate N-acetyltransferase / amino-acid N-acetyltransferase: argJ (LMZ02_01845).
2) N-Acetyl-L-glutamate => N-Acetyl-L-glutamate 5-phosphate. ATP + N-Acetyl-L-glutamate <=> ADP + N-Acetyl-L-glutamate 5-phosphate (R02649, EC 2.7.2.8). Catalysed by acetylglutamate kinase: argB (LMZ02_01840).
3) N-Acetyl-L-glutamate 5-phosphate => N-Acetyl-L-glutamate 5-semialdehyde. N-Acetyl-L-glutamate 5-semialdehyde + Orthophosphate + NADP+ <=> N-Acetyl-L-glutamate 5-phosphate + NADPH + H+ (R03443, EC 1.2.1.38). Catalysed by N-acetyl-gamma-glutamyl-phosphate reductase: argC (LMZ02_01850).
4) N-Acetyl-L-glutamate 5-semialdehyde => N-Acetylornithine. N-Acetylornithine + 2-Oxoglutarate <=> N-Acetyl-L-glutamate 5-semialdehyde + L-Glutamate (R02283, EC 2.6.1.11). Catalysed by acetylornithine/N-succinyldiaminopimelate aminotransferase: LMZ02_01835.
5) N-Acetylornithine => L-Ornithine. N-Acetylornithine + L-Glutamate <=> L-Ornithine + N-Acetyl-L-glutamate (R02282, EC 2.3.1.35). Catalysed by glutamate N-acetyltransferase / amino-acid N-acetyltransferase: argJ.

Reaction sequence 4 (genes listed for only part of it)
1) 3-Methyl-2-oxobutanoic acid + Acetyl-CoA => alpha-Isopropylmalate. Reaction R01213.
2) alpha-Isopropylmalate => (2R,3S)-3-Isopropylmalate. alpha-Isopropylmalate <=> 2-Isopropylmaleate + H2O (R03968, EC 4.2.1.33). Catalysed by 3-isopropylmalate/(R)-2-methylmalate dehydratase large subunit: leuC (LMZ02_18475); 3-isopropylmalate/(R)-2-methylmalate dehydratase small subunit: leuD (LMZ02_18480). Then: (2R,3S)-3-Isopropylmalate <=> 2-Isopropylmaleate + H2O (R04001, EC 4.2.1.33). Catalysed by 3-isopropylmalate/(R)-2-methylmalate dehydratase large subunit: leuC; 3-isopropylmalate/(R)-2-methylmalate dehydratase small subunit: leuD.
3) (2R,3S)-3-Isopropylmalate => 4-Methyl-2-oxopentanoate. (2R,3S)-3-Isopropylmalate + NAD+ <=> (2S)-2-Isopropyl-3-oxosuccinate + NADH + H+ (R04426, EC 1.1.1.85). Catalysed by 3-isopropylmalate dehydrogenase: leuB (LMZ02_13970). Then: 4-Methyl-2-oxopentanoate + CO2 <=> (2S)-2-Isopropyl-3-oxosuccinate (R01652). Non-enzymatic.

Reaction sequence 5 (genes listed for only part of it)
1) L-Aspartate => 4-Phospho-L-aspartate. ATP + L-Aspartate <=> ADP + 4-Phospho-L-aspartate (R00480, EC 2.7.2.4). Catalysed by aspartate kinase: dapG (LMZ02_23240), LMZ02_25265.
2) 4-Phospho-L-aspartate => L-Aspartate 4-semialdehyde. L-Aspartate 4-semialdehyde + Orthophosphate + NADP+ <=> 4-Phospho-L-aspartate + NADPH + H+ (R02291, EC 1.2.1.11). Catalysed by aspartate-semialdehyde dehydrogenase: asd (LMZ02_03075).
3) L-Aspartate 4-semialdehyde => L-2,4-Diaminobutanoate. L-Glutamate + L-Aspartate 4-semialdehyde <=> 2-Oxoglutarate + L-2,4-Diaminobutanoate (R06977, EC 2.6.1.76). Catalysed by diaminobutyrate-2-oxoglutarate transaminase: LMZ02_21550.
4) L-2,4-Diaminobutanoate => N(gamma)-Acetyldiaminobutyrate. Reaction R06978.
5) N(gamma)-Acetyldiaminobutyrate => Ectoine. Reaction R06979.

Reaction sequence 6 (genes listed for only part of it)
1) Pyruvate => (R)-2-Methylmalate. Reaction R07399.
2) (R)-2-Methylmalate => 2-Methylmaleate. (R)-2-Methylmalate <=> 2-Methylmaleate + H2O (R03896, EC 4.2.1.35). Catalysed by 3-isopropylmalate/(R)-2-methylmalate dehydratase large subunit: leuC; 3-isopropylmalate/(R)-2-methylmalate dehydratase small subunit: leuD.
3) 2-Methylmaleate => D-erythro-3-Methylmalate. 2-Methylmaleate + H2O <=> D-erythro-3-Methylmalate (R03898, EC 4.2.1.35). Catalysed by 3-isopropylmalate/(R)-2-methylmalate dehydratase large subunit: leuC; 3-isopropylmalate/(R)-2-methylmalate dehydratase small subunit: leuD.
4) D-erythro-3-Methylmalate => 2-Oxobutanoate. 2-Oxobutanoate + CO2 + NADH + H+ <=> D-erythro-3-Methylmalate + NAD+ (R00994, EC 1.1.1.85). Catalysed by 3-isopropylmalate dehydrogenase: leuB.

Further reactions
* 2-Oxoglutarate => Succinyl-CoA. 2 Reduced ferredoxin + Succinyl-CoA + CO2 + 2 H+ <=> 2 Oxidized ferredoxin + 2-Oxoglutarate + CoA (R01197, EC 1.2.7.11, 1.2.7.3). Catalysed by 2-oxoglutarate/2-oxoacid ferredoxin oxidoreductase subunit alpha: LMZ02_23120; 2-oxoglutarate/2-oxoacid ferredoxin oxidoreductase subunit beta: LMZ02_23115.
* 2-Oxoglutarate => Succinyl-CoA. 2-Oxoglutarate + CoA + NAD+ <=> Succinyl-CoA + CO2 + NADH + H+ (R08549, EC 1.2.1.105). Catalysed by dihydrolipoyl dehydrogenase: lpdA (LMZ02_20385), lpdA (LMZ02_25115).
* 2-Oxoadipate => Glutaryl-CoA. 2-Oxoadipate + CoA + NAD+ <=> Glutaryl-CoA + CO2 + NADH + H+ (R01933, EC 1.2.1.-). Catalysed by dihydrolipoyl dehydrogenase: lpdA.
* 2-Oxoadipate <=> L-2-Aminoadipate. L-2-Aminoadipate + 2-Oxoglutarate <=> 2-Oxoadipate + L-Glutamate (R01939, EC 2.6.1.39). Catalysed by 2-aminoadipate transaminase: LMZ02_14320.
* Pyruvate => Acetyl-CoA. Pyruvate + CoA + NAD+ <=> Acetyl-CoA + CO2 + NADH + H+ (R00209, EC 1.2.1.104). Catalysed by pyruvate dehydrogenase E1 component subunit alpha: pdhA (LMZ02_20370); pyruvate dehydrogenase E1 component subunit beta: LMZ02_20375; dihydrolipoyl dehydrogenase: lpdA; pyruvate dehydrogenase E2 component (dihydrolipoyllysine-residue acetyltransferase): LMZ02_20380.
* Pyruvate => Acetyl-CoA. 2 Reduced ferredoxin + Acetyl-CoA + CO2 + 2 H+ <=> 2 Oxidized ferredoxin + Pyruvate + CoA (R01196, EC 1.2.7.1, 1.2.7.11). Catalysed by pyruvate ferredoxin oxidoreductase alpha subunit: LMZ02_23040; pyruvate ferredoxin oxidoreductase gamma subunit: LMZ02_23045; 2-oxoglutarate/2-oxoacid ferredoxin oxidoreductase subunit alpha: LMZ02_23120; 2-oxoglutarate/2-oxoacid ferredoxin oxidoreductase subunit beta: LMZ02_23115.
* 3-Methyl-2-oxobutanoic acid => 2-Methylpropanoyl-CoA. 3-Methyl-2-oxobutanoic acid + CoA + NAD+ <=> 2-Methylpropanoyl-CoA + CO2 + NADH + H+ (R01210, EC 1.2.1.25). Catalysed by dihydrolipoyl dehydrogenase: lpdA; 2-oxoisovalerate dehydrogenase E2 component (dihydrolipoyl transacylase): LMZ02_25100.
* 2-Oxobutanoate => Propanoyl-CoA. 2 Oxidized ferredoxin + 2-Oxobutanoate + CoA <=> 2 Reduced ferredoxin + Propanoyl-CoA + CO2 + 2 H+ (R01199, EC 1.2.7.1). Catalysed by pyruvate ferredoxin oxidoreductase alpha subunit: LMZ02_23040; pyruvate ferredoxin oxidoreductase gamma subunit: LMZ02_23045.
* 2-Oxobutanoate <=> (S)-2-Aminobutanoate. (S)-2-Aminobutanoate + 2-Oxoglutarate <=> 2-Oxobutanoate + L-Glutamate (R10991, EC 2.6.1.42). Catalysed by branched-chain amino acid aminotransferase: LMZ02_18785, ilvE.
* (S)-3-Methyl-2-oxopentanoic acid => (S)-2-Methylbutanoyl-CoA. (S)-3-Methyl-2-oxopentanoic acid + CoA + NAD+ <=> (S)-2-Methylbutanoyl-CoA + CO2 + NADH + H+ (R03171, EC 1.2.1.25). Catalysed by dihydrolipoyl dehydrogenase: lpdA; 2-oxoisovalerate dehydrogenase E2 component (dihydrolipoyl transacylase): LMZ02_25100.
* alpha-Isopropylmalate => (2R,3S)-3-Isopropylmalate. (2R,3S)-3-Isopropylmalate <=> alpha-Isopropylmalate (R10170, EC 4.2.1.33). Catalysed by 3-isopropylmalate/(R)-2-methylmalate dehydratase large subunit: leuC; 3-isopropylmalate/(R)-2-methylmalate dehydratase small subunit: leuD.
* (2R,3S)-3-Isopropylmalate => 4-Methyl-2-oxopentanoate. (2R,3S)-3-Isopropylmalate + NAD+ <=> 4-Methyl-2-oxopentanoate + CO2 + NADH + H+ (R10052, EC 1.1.1.85). Catalysed by 3-isopropylmalate dehydrogenase: leuB.
* 4-Methyl-2-oxopentanoate <=> L-Leucine. L-Leucine + 2-Oxoglutarate <=> 4-Methyl-2-oxopentanoate + L-Glutamate (R01090, EC 2.6.1.42). Catalysed by branched-chain amino acid aminotransferase: LMZ02_18785, ilvE.
* 4-Methyl-2-oxopentanoate => 3-Methylbutanoyl-CoA. 4-Methyl-2-oxopentanoate + CoA + NAD+ <=> 3-Methylbutanoyl-CoA + CO2 + NADH + H+ (R01651, EC 1.2.1.25). Catalysed by dihydrolipoyl dehydrogenase: lpdA; 2-oxoisovalerate dehydrogenase E2 component (dihydrolipoyl transacylase): LMZ02_25100.
* L-Alanine <=> Pyruvate. L-Alanine + Glyoxylate <=> Pyruvate + Glycine (R00369, EC 2.6.1.-). Catalysed by 2-aminoadipate transaminase: LMZ02_14320.
* 2-(2'-Methylthio)ethylmalic acid <=> 3-(2'-Methylthio)ethylmalic acid (R08620, EC 4.2.1.170). Catalysed by 3-isopropylmalate/(R)-2-methylmalate dehydratase large subunit: leuC.
* Links 2-Oxo-5-methylthiopentanoic acid and Homomethionine. 2-Oxo-5-methylthiopentanoic acid + L-Amino acid <=> Homomethionine + 2-Oxo acid (R08622, EC 2.6.1.-). Catalysed by branched-chain amino acid aminotransferase: LMZ02_18785, ilvE.
* 2-(3'-Methylthio)propylmalic acid <=> 3-(3'-Methylthio)propylmalic acid (R08624, EC 4.2.1.170). Catalysed by 3-isopropylmalate/(R)-2-methylmalate dehydratase large subunit: leuC.
* Links 2-Oxo-6-methylthiohexanoic acid and Dihomomethionine. 2-Oxo-6-methylthiohexanoic acid + L-Amino acid <=> Dihomomethionine + 2-Oxo acid (R08626, EC 2.6.1.-). Catalysed by branched-chain amino acid aminotransferase: LMZ02_18785, ilvE.
* 2-(4'-Methylthio)butylmalic acid <=> 3-(4'-Methylthio)butylmalic acid (R08628, EC 4.2.1.170). Catalysed by 3-isopropylmalate/(R)-2-methylmalate dehydratase large subunit: leuC.
* 2-(5'-Methylthio)pentylmalic acid <=> 3-(5'-Methylthio)pentylmalic acid (R08634, EC 4.2.1.170). Catalysed by 3-isopropylmalate/(R)-2-methylmalate dehydratase large subunit: leuC.
* 2-(6'-Methylthio)hexylmalic acid <=> 3-(6'-Methylthio)hexylmalic acid (R08641, EC 4.2.1.170). Catalysed by 3-isopropylmalate/(R)-2-methylmalate dehydratase large subunit: leuC.
* 2-(7'-Methylthio)heptylmalic acid <=> 3-(7'-Methylthio)heptylmalic acid (R08645, EC 4.2.1.170). Catalysed by 3-isopropylmalate/(R)-2-methylmalate dehydratase large subunit: leuC.

The pathway described above: 2-Oxocarboxylic acid metabolism - Paenibacillus macerans
KEGG pathway pmae01210
Class: Pathway map

2-Oxocarboxylic acids, also called 2-oxo acids and alpha-keto acids, are the most elementary set of metabolites that includes pyruvate (2-oxopropanoate), 2-oxobutanoate, oxaloacetate (2-oxosuccinate) and 2-oxoglutarate. This diagram illustrates the architecture of chain extension and modification reaction modules for 2-oxocarboxylic acids. The chain extension module RM001 is a tricarboxylic pathway where acetyl-CoA derived carbon is used to extend the chain length by one. The chain modification modules RM002 (including RM032) and RM033, together with a reductive amination step (RC00006 or RC00036), generate basic and branched-chain amino acids, respectively. The modification module RM030 is used in the biosynthesis of glucosinolates, a class of plant secondary metabolites, for conversion to oxime followed by addition of thio-glucose moiety. Furthermore, the chain extension from 2-oxoadipate to 2-oxosuberate is followed by coenzyme B biosynthesis in methonogenic archaea.

Modules complete in this genome
* Valine/isoleucine biosynthesis, pyruvate => valine / 2-oxobutanoate => isoleucine (M00019)
* Ornithine biosynthesis, glutamate => ornithine (M00028)
* Citrate cycle, first carbon oxidation, oxaloacetate => 2-oxoglutarate (M00010)
* Citrate cycle, second carbon oxidation, 2-oxoglutarate => oxaloacetate (M00011)
* Leucine biosynthesis, 2-oxoisovalerate => 2-oxoisocaproate (M00432)
* Pyruvate oxidation, pyruvate => acetyl-CoA (M00307)
